kegg_model (ArnaudBelcour/kegg2bipartitegraph): Drug metabolism - cytochrome P450
Organism: an organism or community that the file does not name
84 reactions and 24 genes.

reaction | equation | compartment | EC | gene rule | PMID
rxn11866 | Methadone -> 2-Ethylidene-1,5-dimethyl-3,3-diphenylpyrrolidine | cytosol | - | K17689 | -
rxn11867 | 2-Ethylidene-1,5-dimethyl-3,3-diphenylpyrrolidine -> 2-Ethyl-5-methyl-3,3-diphenyl-1-pyrroline | cytosol | - | K17689 | -
citalopram:oxygen oxidoreductase(deaminating)(flavin-containing) | Citalopram + Oxygen + H2O -> Citalopram aldehyde + Dimethylamine + Hydrogen peroxide | cytosol | - | K00274 | -
citalopram aldehyde:oxygen oxidoreductase | Citalopram aldehyde + H2O + Oxygen -> Citalopram propionic acid + Hydrogen peroxide | cytosol | - | K00157 | -
rxn11863 | Valproic acid -> 2-n-Propyl-2-pentenoic acid | cytosol | - | - | -
rxn11865 | 2-n-Propyl-2-pentenoic acid -> 3-Hydroxyvalproic acid | cytosol | - | - | -
rxn11862 | 3-Hydroxyvalproic acid -> 3-Oxovalproic acid | cytosol | - | - | -
rxn11804 | Cyclophosphamide -> Dechloroethylcyclophosphamide + Chloroacetaldehyde | cytosol | - | K17689 | -
rxn11790 | Morphine + UDP-glucuronate -> Morphine-3-glucuronide + UDP | cytosol | - | K00699 | -
rxn11840 | Carbamazepine + NADPH + H+ + Oxygen -> Carbamazepine-10,11-epoxide + NADP+ + H2O | cytosol | - | K17689 or K17718 | -
rxn11842 | Carbamazepine-10,11-epoxide + H2O -> Dihydroxycarbazepine | cytosol | - | - | -
rxn11803 | Cyclophosphamide + NADPH + H+ + Oxygen -> 4-Hydroxycyclophosphamide + NADP+ + H2O | cytosol | - | K17689 or K17709 or K17719 or K17721 | -
rxn11806 | 4-Hydroxycyclophosphamide -> Aldophosphamide | cytosol | - | - | -
alcophosphamide:NAD+ oxidoreductase | Aldophosphamide + NADH + H+ -> Alcophosphamide + NAD+ | cytosol | - | K00121 or K13951 or K13952 or K13953 or K13980 | -
carboxyphosphamide:NADP+ oxidoreductase | Aldophosphamide + NADP+ + H2O -> Carboxyphosphamide + NADPH + H+ | cytosol | - | K00129 | -
rxn11812 | Carboxyphosphamide -> Nornitrogen mustard | cytosol | - | - | -
carboxyphosphamide:NAD+ oxidoreductase | Aldophosphamide + NAD+ + H2O -> Carboxyphosphamide + NADH + H+ | cytosol | - | K00129 | -
rxn11807 | Aldophosphamide -> Phosphoramide mustard + Acrolein | cytosol | - | - | -
4-glutathionyl cyclophosphamide hydrolase | Aldophosphamide + Glutathione -> 4-Glutathionyl cyclophosphamide + H2O | cytosol | - | K00799 or K04097 or K13299 or K23790 | -
rxn11805 | 4-Hydroxycyclophosphamide -> 4-Ketocyclophosphamide | cytosol | - | K17689 | -
rxn11854 | Valproic acid + NADPH + H+ + Oxygen -> 3-Hydroxyvalproic acid + NADP+ + H2O | cytosol | - | K17683 | -
rxn11870 | Citalopram -> Demethylcitalopram | cytosol | - | K17689 or K17712 or K17721 | -
rxn11872 | Demethylcitalopram -> Didemethylcitalopram | cytosol | - | K17712 | -
didemethylcitalopram:oxygen oxidoreductase(deaminating)(flavin-containing) | Didemethylcitalopram + H2O + Oxygen -> Citalopram aldehyde + Ammonia + Hydrogen peroxide | cytosol | - | K00274 | -
demethylcitalopram:oxygen oxidoreductase(deaminating)(flavin-containing) | Demethylcitalopram + Oxygen + H2O -> Citalopram aldehyde + Methylamine + Hydrogen peroxide | cytosol | - | K00274 | -
rxn11815 | Ifosfamide -> 2-Dechloroethylifosfamide + Chloroacetaldehyde | cytosol | - | K17689 or K17690 or K17709 | -
rxn12035 | Felbamate + H2O -> 2-Phenyl-1,3-propanediol monocarbamate + CO2 + Ammonia | cytosol | - | - | -
2-phenyl-1,3-propanediol monocarbamate:NAD+ oxidoreductase | 2-Phenyl-1,3-propanediol monocarbamate + NAD+ -> 3-Carbamoyl-2-phenylpropionaldehyde + NADH + H+ | cytosol | - | K00121 or K13951 or K13952 or K13953 or K13980 | -
3-carbamoyl-2-phenylpropionaldehyde:NAD+ oxidoreductase | 3-Carbamoyl-2-phenylpropionaldehyde + NAD+ + H2O -> 3-Carbamoyl-2-phenylpropionic acid + NADH + H+ | cytosol | - | K00129 | -
rxn11837 | 3-Carbamoyl-2-phenylpropionaldehyde -> 4-Hydroxy-5-phenyltetrahydro-1,3-oxazin-2-one | cytosol | - | - | -
4-hydroxy-5-phenyltetrahydro-1,3-oxazin-2-one:NAD+ oxidoreductase | 4-Hydroxy-5-phenyltetrahydro-1,3-oxazin-2-one + NAD+ -> 5-Phenyl-1,3-oxazinane-2,4-dione + NADH + H+ | cytosol | - | K00121 or K13951 or K13952 or K13953 or K13980 | -
rxn12037 | 5-Phenyl-1,3-oxazinane-2,4-dione + H2O -> 3-Carbamoyl-2-phenylpropionic acid | cytosol | - | - | -
rxn11795 | Tamoxifen + NADPH + Oxygen + H+ -> Hydroxytamoxifen + NADP+ + H2O | cytosol | - | K17712 or K17719 | -
rxn11797 | Hydroxytamoxifen -> Endoxifen | cytosol | - | K17689 | -
rxn11852 | Valproic acid + NADPH + H+ + Oxygen -> 4-Hydroxyvalproic acid + NADP+ + H2O | cytosol | - | K17683 or K17709 or K17719 | -
rxn11857 | 4-Hydroxyvalproic acid -> 2-n-Propyl-4-oxopentanoic acid | cytosol | - | - | -
rxn11860 | 2-n-Propyl-4-oxopentanoic acid -> 2-Propylsuccinic acid | cytosol | - | - | -
rxn11841 | Carbamazepine + NADPH + H+ + Oxygen -> 3-Hydroxycarbamazepine + NADP+ + H2O | cytosol | - | K17689 or K17709 | -
rxn11843 | 3-Hydroxycarbamazepine -> 2,3-Dihydroxycarbamazepine | cytosol | - | - | -
rxn11844 | 2,3-Dihydroxycarbamazepine -> Carbamazepine-o-quinone | cytosol | - | - | -
lidocaine amidohydrolase | Lidocaine + H2O -> 2,6-Dimethylaniline + N,N-Diethylglycine | cytosol | - | - | -
rxn12034 | 2,6-Dimethylaniline -> 2-Amino-3-methylbenzoate | cytosol | - | - | -
rxn11829 | 2,6-Dimethylaniline -> 4-Hydroxy-2,6-dimethylaniline | cytosol | - | - | -
tamoxifen,NADPH:oxygen oxidoreductase (N-oxide-forming) | Tamoxifen + Oxygen + NADPH + H+ -> Tamoxifen N-oxide + NADP+ + H2O | cytosol | - | K00485 | -
rxn11831 | Felbamate + NADPH + H+ + Oxygen -> p-Hydroxyfelbamate + NADP+ + H2O | cytosol | - | K07415 or K17689 | -
rxn11845 | Carbamazepine -> 2-Hydroxycarbamazepine | cytosol | - | - | -
rxn11848 | 2-Hydroxycarbamazepine -> 2,3-Dihydroxycarbamazepine | cytosol | - | - | -
rxn11846 | 2-Hydroxycarbamazepine -> 2-Hydroxyiminostilbene | cytosol | - | K17689 | -
rxn11847 | 2-Hydroxyiminostilbene -> 2H-Dibenz[b,f]azepin-2-one | cytosol | - | - | -
rxn11822 | Lidocaine + NADPH + Oxygen + H+ -> 3-Hydroxylidocaine + NADP+ + H2O | cytosol | - | K07409 or K17689 | -
rxn11825 | 3-Hydroxylidocaine -> 3-Hydroxymonoethylglycinexylidide | cytosol | - | - | -
rxn11832 | Felbamate + NADPH + H+ + Oxygen -> 2-Hydroxyfelbamate + NADP+ + H2O | cytosol | - | K07415 or K17689 | -
rxn11849 | Oxcarbazepine -> 10-Hydroxycarbazepine | cytosol | - | - | -
rxn11850 | 10-Hydroxycarbazepine -> Dihydroxycarbazepine | cytosol | - | - | -
rxn11813 | Ifosfamide + NADPH + H+ + Oxygen -> 4-Hydroxyifosfamide + NADP+ + H2O | cytosol | - | K17689 or K17709 or K17719 or K17721 | -
rxn11819 | 4-Hydroxyifosfamide -> 4-Ketoifosfamide | cytosol | - | - | -
rxn11816 | 4-Hydroxyifosfamide -> Aldoifosfamide | cytosol | - | - | -
rxn11820 | Aldoifosfamide -> Carboxyifosfamide | cytosol | - | - | -
rxn11817 | Aldoifosfamide -> Isophosphoramide mustard + Acrolein | cytosol | - | - | -
rxn11818 | Aldoifosfamide -> Alcoifosfamide | cytosol | - | - | -
rxn11868 | Levomethadyl acetate -> L-alpha-Acetyl-N-normethadol | cytosol | - | K17689 | -
rxn11869 | L-alpha-Acetyl-N-normethadol -> L-alpha-Acetyl-N,N-dinormethadol | cytosol | - | K17689 | -
rxn11871 | Citalopram -> Citalopram N-oxide | cytosol | - | K17712 | -
rxn11851 | Valproic acid -> 2-n-Propyl-4-pentenoic acid | cytosol | - | K17683 or K17709 or K17719 | -
rxn11856 | 2-n-Propyl-4-pentenoic acid -> 2-Propyl-2,4-pentadienoic acid | cytosol | - | - | -
rxn11864 | Valproic acid -> 2-n-Propyl-3-pentenoic acid | cytosol | - | - | -
rxn11791 | Morphine + UDP-glucuronate -> Morphine-6-glucuronide + UDP | cytosol | - | K00699 | -
rxn11796 | Tamoxifen -> N-Desmethyltamoxifen | cytosol | - | K17689 | -
rxn11802 | N-Desmethyltamoxifen + NADPH + H+ + Oxygen -> alpha-Hydroxy-N-desmethyltamoxifen + H2O + NADP+ | cytosol | - | K17689 | -
rxn11800 | N-Desmethyltamoxifen -> N,N-Didesmethyltamoxifen | cytosol | - | K17689 | -
rxn11798 | N-Desmethyltamoxifen + NADPH + Oxygen + H+ -> Endoxifen + NADP+ + H2O | cytosol | - | K17712 | -
rxn11814 | Ifosfamide -> Dechloroethylcyclophosphamide + Chloroacetaldehyde | cytosol | - | K17689 or K17690 or K17709 | -
rxn11853 | Valproic acid + NADPH + H+ + Oxygen -> 5-Hydroxyvalproic acid + NADP+ + H2O | cytosol | - | K17683 or K17709 or K17719 | -
rxn11861 | 5-Hydroxyvalproic acid -> 2-Propylglutaric acid | cytosol | - | - | -
rxn11821 | Lidocaine -> Monoethylglycinexylidide | cytosol | - | K07409 or K17689 | -
monoethylglycinexylidide amidohydrolase | Monoethylglycinexylidide + H2O -> 2,6-Dimethylaniline + N-Ethylglycine | cytosol | - | - | -
rxn11824 | Monoethylglycinexylidide -> Glycinexylidide | cytosol | - | - | -
rxn11827 | Glycinexylidide -> 2,6-Dimethylaniline | cytosol | - | - | -
rxn11826 | Monoethylglycinexylidide -> 3-Hydroxymonoethylglycinexylidide | cytosol | - | - | -
rxn11799 | Tamoxifen + NADPH + Oxygen + H+ -> alpha-Hydroxytamoxifen + NADP+ + H2O | cytosol | - | K17689 | -
rxn11789 | UDP-glucuronate + Codeine -> UDP + Codeine-6-glucuronide | cytosol | - | K00699 | -
rxn12031 | Codeine + [Reduced NADPH---hemoprotein reductase] + Oxygen -> Norcodeine + Formaldehyde + [Oxidized NADPH---hemoprotein reductase] + H2O | cytosol | - | K17689 | -
rxn11992 | Morphine + [Oxidized NADPH---hemoprotein reductase] + Formaldehyde + H2O -> Codeine + [Reduced NADPH---hemoprotein reductase] + Oxygen | cytosol | - | K17712 | -
rxn12032 | Morphine + [Reduced NADPH---hemoprotein reductase] + Oxygen -> Normorphine + Formaldehyde + [Oxidized NADPH---hemoprotein reductase] + H2O | cytosol | - | - | -